Organism: Rattus norvegicus
Category: Metabolite Pathway / Metabolic
Propagated by homology from PW015972

## Description
Phosphatidylethanolamines (PE) are a class of phospholipids that incorporate a phosphoric acid headgroup into a diacylglycerol backbone. They are the second most abundant phospholipid in eukaryotic cell membranes, and contrary to phosphatidylcholine, it is concentrated with phosphatidylserine in the cell membrane's inner leaflet. In the visualization, all enzymes that are dark green in colour are membrane-localized. The first pathway synthesizes phosphatidylethanolamine from ethanolamine via the Kennedy pathway. First, the cytosol-localized enzyme choline/ethanolamine kinase catalyzes the conversion of choline into phosphocholine. Second, choline-phosphate cytidylyltransferase, localized to the endoplasmic reticulum membrane, catalyzes the conversion of phosphocholine to CDP-choline. Last, choline/ethanolaminephosphotransferase catalyzes phosphatidylcholine biosynthesis from CDP-choline. It requires either magnesium or manganese ions as cofactors. Phosphatidylethanolamine is also synthesized from phosphatidylserine at the mitochondrial inner membrane by phosphatidylserine decarboxylase. Phosphatidylserine, itself, is synthesized using a base-exchange reaction with phosphatidylcholine. This reaction is catalyzed by phosphatidylserine synthase which is located in the endoplasmic reticulum membrane.

## Reactions
1. L-Serine + PC(14:1(9Z)/20:3(5Z,8Z,11Z)) => PS(14:1(9Z)/20:3(5Z,8Z,11Z)) + Choline; catalysed by Phosphatidylserine synthase 1 (Ptdss1); EC 2.7.8.-
2. Transport: PS(14:1(9Z)/20:3(5Z,8Z,11Z)) [Endoplasmic Reticulum Membrane] => PS(14:1(9Z)/20:3(5Z,8Z,11Z)) [Mitochondrial Inner Membrane]
3. PS(14:1(9Z)/20:3(5Z,8Z,11Z)) => PE(14:1(9Z)/20:3(5Z,8Z,11Z)) + Carbon dioxide; catalysed by Phosphatidylserine decarboxylase proenzyme, mitochondrial (Pisd)
4. Transport: PE(14:1(9Z)/20:3(5Z,8Z,11Z)) [Endoplasmic Reticulum Membrane] => PE(14:1(9Z)/20:3(5Z,8Z,11Z)) [Mitochondrial Inner Membrane]
5. Ethanolamine + Adenosine triphosphate => Adenosine diphosphate + Hydrogen Ion + O-Phosphoethanolamine; catalysed by Choline/ethanolamine kinase (Chka); EC 2.7.1.82
6. Cytidine triphosphate + O-Phosphoethanolamine => CDP-Ethanolamine + Pyrophosphate; catalysed by Ethanolamine-phosphate cytidylyltransferase (Pcyt2); EC 2.7.7.14
7. CDP-Ethanolamine + DG(14:1(9Z)/20:3(5Z,8Z,11Z)/0:0) => Cytidine monophosphate + PE(14:1(9Z)/20:3(5Z,8Z,11Z)); catalysed by Cholinephosphotransferase 1 (Chpt1)

## Linked pathways
Phosphatidylcholine Biosynthesis via PC(14:1(9Z)/20:3(5Z,8Z,11Z))

## Proteins
Phosphatidylserine decarboxylase proenzyme, mitochondrial (Pisd, D3ZAW2); Phosphatidylserine synthase 1 (Ptdss1, Q5PQL5); Ethanolamine-phosphate cytidylyltransferase (Pcyt2, O88637); Choline kinase alpha (Chka, Q01134); Cholinephosphotransferase 1 (Chpt1, Q66H21)

## Metabolites
Adenosine diphosphate; Adenosine triphosphate; CDP-Ethanolamine; Carbon dioxide; Choline; Cytidine monophosphate; Cytidine triphosphate; DG(14:1(9Z)/20:3(5Z,8Z,11Z)/0:0); Ethanolamine; Hydrogen Ion; L-Serine; O-Phosphoethanolamine; PC(14:1(9Z)/20:3(5Z,8Z,11Z)); PE(14:1(9Z)/20:3(5Z,8Z,11Z)); PS(14:1(9Z)/20:3(5Z,8Z,11Z)); Pyrophosphate

## References
PMID 15057822, PMID 15632090, PMID 22673903, PMID 15489334, PMID 6862014, PMID 2618245

Pathway: Phosphatidylethanolamine Biosynthesis PE(14:1(9Z)/20:3(5Z,8Z,11Z)) (SMP0087513, PW088532)